Path2Models BMID000000140705: Terpenoid backbone biosynthesis
Organism: Meiothermus ruber (strain ATCC 35948 / DSM 1279 / VKM B-1258 / 21)
18 reactions and 23 genes.
The model assigns no subsystems; reactions are grouped by the KEGG pathway of their KEGG reaction, so a group may be only a fragment of its pathway. Arrows are two-way because the pipeline did not curate directions.

1. Acetyl-CoA:acetyl-CoA C-acetyltransferase, EC 2.3.1.16, 2.3.1.9
   CoA + acetoacetyl-CoA(4-) ⇌ 2 acetyl-CoA(4-)  (intracellular)
   Genes: Mrub_1323 or Mrub_1917

2. 1-Deoxy-D-xylulose-5-phosphate pyruvate-lyase (carboxylating), EC 2.2.1.7
   H(+) + pyruvate + D-glyceraldehyde 3-phosphate ⇌ CO(2) + 1-deoxy-D-xylulose 5-phosphate(2-)  (intracellular)
   Genes: Mrub_0017 or MetaCyc_GI6U_17_MONOMER

3. 1-Deoxy-D-xylulose-5-phosphate isomeroreductase, EC 1.1.1.267
   H(+) + NADPH + 1-deoxy-D-xylulose 5-phosphate(2-) ⇌ 2-C-methyl-D-erythritol 4-phosphate(2-) + NADP(+)  (intracellular)
   Genes: Mrub_1785 or MetaCyc_GI6U_1828_MONOMER

4. CTP: 2-C-Methyl-D-erythritol 4-phosphate cytidylyltransferase, EC 2.7.7.60
   H(+) + diphosphate(3-) + 4-CDP-2-C-methyl-D-erythritol(2-) ⇌ H(+) + 2-C-methyl-D-erythritol 4-phosphate(2-) + CTP(3-)  (intracellular)
   Genes: Mrub_0453 or MetaCyc_GI6U_462_MONOMER

5. dimethyallyl diphosphate:NADP+ oxidoreductase, EC 1.17.1.2
   Dimethylallyl diphosphate + H2O + NADP(+) ⇌ H(+) + NADPH + 1-hydroxy-2-methyl-2-(E)-butenyl 4-diphosphate  (intracellular)
   Genes: Mrub_2085 or MetaCyc_GI6U_2129_MONOMER

6. (E)-4-hydroxy-3-methylbut-2-en-1-yl-diphosphate:oxidized ferredoxin oxidoreductase (hydrating), EC 1.17.7.1
   H(+) + 2-C-methyl-D-erythritol 2,4-cyclic diphosphate(2-) + 2 reduced ferredoxin ⇌ 2 oxidized ferredoxin + H2O + 1-hydroxy-2-methyl-2-(E)-butenyl 4-diphosphate  (intracellular)
   Genes: Mrub_2251 or MetaCyc_GI6U_2295_MONOMER

7. R08210, EC 1.17.1.2
   Dimethylallyl diphosphate + H2O + NAD(+) ⇌ H(+) + NADH(2-) + 1-hydroxy-2-methyl-2-(E)-butenyl 4-diphosphate  (intracellular)
   Genes: Mrub_2085

8. isopentenyl-diphosphate:NAD(P)+ oxidoreductase, EC 1.17.1.2
   H2O + NADP(+) + Isopentenyl diphosphate ⇌ H(+) + NADPH + 1-hydroxy-2-methyl-2-(E)-butenyl 4-diphosphate  (intracellular)
   Genes: Mrub_2085 or MetaCyc_GI6U_2129_MONOMER

9. isopentenyl-diphosphate:NAD+ oxidoreductase, EC 1.17.1.2
   H2O + NAD(+) + Isopentenyl diphosphate ⇌ H(+) + NADH(2-) + 1-hydroxy-2-methyl-2-(E)-butenyl 4-diphosphate  (intracellular)
   Genes: Mrub_2085

10. ATP:4-(Cytidine 5'-diphospho)-2-C-methyl-D-erythritol 2-phosphotransferase, EC 2.7.1.148
   H(+) + 4-CDP-2-C-methyl-D-erythritol 2-phosphate + ADP ⇌ 4-CDP-2-C-methyl-D-erythritol(2-) + ATP  (intracellular)
   Genes: Mrub_0454 or MetaCyc_GI6U_463_MONOMER

11. 2-Phospho-4-(cytidine 5'-diphospho)-2-C-methyl-D-erythritol CMP-lyase (cyclizing), EC 4.6.1.12
   4-CDP-2-C-methyl-D-erythritol 2-phosphate ⇌ 2-C-methyl-D-erythritol 2,4-cyclic diphosphate(2-) + CMP  (intracellular)
   Genes: Mrub_2267 or MetaCyc_GI6U_2311_MONOMER

12. Isopentenyl-diphosphate delta3-delta2-isomerase, EC 5.3.3.2
   Dimethylallyl diphosphate ⇌ Isopentenyl diphosphate  (intracellular)
   Genes: Mrub_0397 or MetaCyc_GI6U_403_MONOMER

13. GPPSYN-RXN, EC 2.5.1.1, 2.5.1.10, 2.5.1.29
   Dimethylallyl diphosphate + Isopentenyl diphosphate ⇌ Geranyl diphosphate + diphosphate(3-)  (intracellular)
   Genes: Mrub_0011 or MetaCyc_GI6U_397_MONOMER

14. Z-farnesyl diphosphate synthase, EC 2.5.1.68
   3 H(+) + Geranyl diphosphate + Isopentenyl diphosphate ⇌ diphosphate(3-) + (2Z,6E)-Farnesyl diphosphate  (intracellular)
   Genes: Mrub_0809

15. Geranyl-diphosphate:isopentenyl-diphosphate geranyltrans-transferase, EC 2.5.1.1, 2.5.1.10, 2.5.1.29
   Geranyl diphosphate + Isopentenyl diphosphate ⇌ diphosphate(3-) + Farnesyl diphosphate  (intracellular)
   Genes: Mrub_0011

16. trans,trans-Farnesyl-diphosphate:isopentenyl-diphosphate farnesyltranstransferase, EC 2.5.1.29
   Farnesyl diphosphate + Isopentenyl diphosphate ⇌ diphosphate(3-) + Geranylgeranyl diphosphate  (intracellular)
   Genes: Mrub_0011

17. (2E,6E)-farnesyl-diphosphate:isopentenyl-diphosphate farnesyltranstransferase (adding 5 isopentenyl units), EC 2.5.1.90
   Farnesyl diphosphate + 5 Isopentenyl diphosphate ⇌ 5 diphosphate(3-) + all-trans-Octaprenyl diphosphate  (intracellular)
   Genes: Mrub_0392

18. (2E,6E)-farnesyl-diphosphate:isopentenyl-diphosphate cistransferase (adding 8 isopentenyl units), EC 2.5.1.31
   Farnesyl diphosphate + 8 Isopentenyl diphosphate ⇌ 8 diphosphate(3-) + Undecaprenyl diphosphate  (intracellular)
   Genes: MetaCyc_GI6U_825_MONOMER

Genes: Mrub_1323, Mrub_1917, Mrub_0017, MetaCyc_GI6U_17_MONOMER, Mrub_1785, MetaCyc_GI6U_1828_MONOMER, Mrub_0453, MetaCyc_GI6U_462_MONOMER, Mrub_0454, MetaCyc_GI6U_463_MONOMER, Mrub_2267, MetaCyc_GI6U_2311_MONOMER, Mrub_2251, MetaCyc_GI6U_2295_MONOMER, Mrub_2085, MetaCyc_GI6U_2129_MONOMER, Mrub_0397, MetaCyc_GI6U_403_MONOMER, Mrub_0011, MetaCyc_GI6U_397_MONOMER, Mrub_0809, Mrub_0392, MetaCyc_GI6U_825_MONOMER